M4_S151.asm1 (Gibbons-Lab/2023_cdiff_venturelli): Glycolysis / Gluconeogenesis
Organism: an organism or community that the file does not name
29 reactions and 39 genes.
The model file names no subsystems; reactions are grouped by the subsystem or pathway that their identifiers have in BiGG, VMH, KEGG or MetaCyc, so a group may be only a fragment of its pathway.

1. 6-phospho-beta-glucosidase, EC 3.2.1.86
   H2O + Salicin 6-phosphate <-> 2-(Hydroxymethyl)phenol + D-Glucose 6-phosphate  (cytosol)
   Genes: M4_S151_k141_23_28
   MetaNetX MNXR95104

2. Glucose-6-phosphate phosphatase, EC 3.1.3.58, 3.1.3.9
   D-Glucose 6-phosphate + H2O -> D-Glucose + Phosphate  (cytosol)
   Genes: M4_S151_k141_16_23
   Rhea 16689, 16690; KEGG R00303; MetaNetX MNXR99912

3. GalMr_2
   Alpha D-glucose <-> D-Glucose  (cytosol)
   Genes: M4_S151_k141_46_25

4. Hexokinase (D-glucose:ATP), EC 2.7.1.1, 2.7.1.2
   ATP + D-Glucose -> ADP + D-Glucose 6-phosphate + H+  (cytosol)
   Genes: M4_S151_k141_53_264 or M4_S151_k141_76_167
   Rhea 17825, 17826; KEGG R00299; MetaNetX MNXR100612

5. Glucose-6-phosphate isomerase, EC 5.3.1.9
   D-Glucose 6-phosphate <-> D-Fructose 6-phosphate  (cytosol)
   Genes: M4_S151_k141_34_112
   MetaNetX MNXR102535

6. Phosphofructokinase, EC 2.7.1.11
   ATP + D-Fructose 6-phosphate -> ADP + D-Fructose 1,6-bisphosphate + H+  (cytosol)
   Genes: M4_S151_k141_34_186 or M4_S151_k141_35_6
   Rhea 16109, 16110; MetaNetX MNXR102507

7. Fructose-bisphosphate aldolase, EC 4.1.2.13
   D-Fructose 1,6-bisphosphate <-> Dihydroxyacetone phosphate + Glyceraldehyde 3-phosphate  (cytosol)
   Genes: M4_S151_k141_35_32 or M4_S151_k141_63_56
   Rhea 14729, 14730; KEGG R01068; MetaNetX MNXR99459

8. Triose-phosphate isomerase, EC 5.3.1.1
   Dihydroxyacetone phosphate <-> Glyceraldehyde 3-phosphate  (cytosol)
   Genes: M4_S151_k141_35_79
   Rhea 18585, 18586; KEGG R01015; MetaNetX MNXR104918

9. Glyceraldehyde-3-phosphate dehydrogenase, EC 1.2.1.12, 1.2.1.59
   Glyceraldehyde 3-phosphate + NAD+ + Phosphate <-> 3-Phospho-D-glyceroyl phosphate + H+ + NADH  (cytosol)
   Genes: M4_S151_k141_35_81 or M4_S151_k141_73_140
   Rhea 10300, 10301; KEGG R01061; MetaNetX MNXR100040

10. Glyceraldehyde-3-phosphate dehydrogenase (NAD(P)+) (phosphorylating), EC 1.2.1.13, 1.2.1.59
   3-Phospho-D-glyceroyl phosphate + H+ + NADPH -> Glyceraldehyde 3-phosphate + NADP+ + Phosphate  (cytosol)
   Genes: M4_S151_k141_35_81 or M4_S151_k141_73_140
   Rhea 10296, 10297; KEGG R01063; MetaNetX MNXR100041

11. GD3P2
   Glyceraldehyde 3-phosphate + H2O + NADP+ -> 3-Phospho-D-glycerate + 2 H+ + NADPH  (cytosol)
   Genes: M4_S151_k141_65_25

12. Phosphoglycerate kinase, EC 2.7.2.3
   3-Phospho-D-glycerate + ATP <-> 3-Phospho-D-glyceroyl phosphate + ADP  (cytosol)
   Genes: M4_S151_k141_35_80
   Rhea 14801, 14802; KEGG R01512; MetaNetX MNXR102538

13. Phosphoglycerate mutase, EC 5.4.2.1, 5.4.2.11, 5.4.2.12
   D-Glycerate 2-phosphate <-> 3-Phospho-D-glycerate  (cytosol)
   Genes: M4_S151_k141_35_78 or M4_S151_k141_73_188
   Rhea 15901, 15902; KEGG R01518; MetaNetX MNXR102547

14. Fructose-bisphosphatase, EC 3.1.3.11
   D-Fructose 1,6-bisphosphate + H2O -> D-Fructose 6-phosphate + Phosphate  (cytosol)
   Genes: M4_S151_k141_53_369 or M4_S151_k141_9_303
   Rhea 11064, 11065; MetaNetX MNXR99465

15. Glucose-6-phosphateisomerase,glycosome
   Alpha-D-glucose 6 phosphate <-> D-Fructose 6-phosphate  (cytosol)
   Genes: M4_S151_k141_34_112

16. Enolase, EC 4.2.1.11
   D-Glycerate 2-phosphate <-> H2O + Phosphoenolpyruvate  (cytosol)
   Genes: M4_S151_k141_35_77
   Rhea 10164, 10165; KEGG R00658; MetaNetX MNXR97932

17. Pyruvate kinase, EC 2.7.1.40
   ADP + H+ + Phosphoenolpyruvate -> ATP + Pyruvate  (cytosol)
   Genes: M4_S151_k141_34_185
   Rhea 18157, 18158; KEGG R00200; MetaNetX MNXR103371

18. L-lactate dehydrogenase, EC 1.1.1.27
   L-Lactate + NAD+ <-> H+ + NADH + Pyruvate  (cytosol)
   Genes: M4_S151_k141_76_97 or M4_S151_k141_9_241
   Rhea 23444, 23445; KEGG R00703; MetaNetX MNXR101040

19. Pyruvate dehydrogenase, EC 1.2.1.51, 1.2.4.1, 1.8.1.4, 2.3.1.12
   CoA + NAD+ + Pyruvate -> Acetyl-CoA + CO2 + NADH  (cytosol)
   Genes: M4_S151_k141_21_101 and M4_S151_k141_50_18 and M4_S151_k141_50_19
   Rhea 28042, 28043; KEGG R00209; MetaNetX MNXR102425

20. Pyruvate-ferredoxin oxidoreductase, EC 1.2.7.1, 1.2.7.11
   CoA + 2 Oxidized ferredoxin + Pyruvate -> Acetyl-CoA + CO2 + 2 Reduced ferredoxin + H+  (cytosol)
   Genes: M4_S151_k141_52_98 and M4_S151_k141_53_39 and M4_S151_k141_76_125 and M4_S151_k141_76_126
   KEGG R01196; MetaNetX MNXR103066

21. Phosphoenolpyruvate synthase, EC 2.7.9.2
   ATP + H2O + Pyruvate -> AMP + 2 H+ + Phosphoenolpyruvate + Phosphate  (cytosol)
   Genes: M4_S151_k141_65_23
   Rhea 11364, 11365; KEGG R00199; MetaNetX MNXR103140

22. Glucose-1-phosphatase, EC 3.1.3.10
   D-Glucose 1-phosphate + H2O -> D-Glucose + Phosphate  (cytosol)
   Genes: M4_S151_k141_53_369
   Rhea 19933, 19934; KEGG R00304; MetaNetX MNXR99844

23. Glycine-cleavage complex, EC 1.8.1.4
   Dihydrolipolprotein H2S2X + NAD+ -> H+ + Lipoylprotein S2X + NADH  (cytosol)
   Genes: M4_S151_k141_21_101 and M4_S151_k141_50_21
   KEGG R03815; MetaNetX MNXR100069

24. Glucose-1-phosphate adenylyltransferase, EC 2.7.7.27
   ATP + D-Glucose 1-phosphate + H+ -> ADPglucose + Diphosphate  (cytosol)
   Genes: M4_S151_k141_69_76 or M4_S151_k141_69_77
   Rhea 12120, 12121; KEGG R00948; MetaNetX MNXR100243

25. Glucokinase/hexokinase (glc-A)
   ATP + Alpha D-glucose -> ADP + Alpha-D-glucose 6 phosphate + H+  (cytosol)
   Genes: M4_S151_k141_53_264 or M4_S151_k141_76_167

26. Phosphoglucomutase, EC 5.4.2.2, 5.4.2.5
   D-Glucose 1-phosphate <-> Alpha-D-glucose 6 phosphate  (cytosol)
   Genes: M4_S151_k141_15_63 or M4_S151_k141_16_7 or M4_S151_k141_53_410
   Rhea 23536, 23537; KEGG R00959; MetaNetX MNXR102528

27. OBFOX
   2-Oxobutanoate + CoA + Oxidized ferredoxin -> CO2 + Reduced ferredoxin + H+ + Propanoyl-CoA  (cytosol)
   Genes: M4_S151_k141_53_35

28. 1,4-alpha-glucan branching enzyme (glycogen -> bglycogen), EC 2.4.1.18
   Glycogen C6H10O5 -> Branching glycogen  (cytosol)
   Genes: M4_S151_k141_53_197
   MetaNetX MNXR100155

29. Glycogen debranching enzyme (bglycogen -> glycogen), EC 2.4.1.18
   Branching glycogen -> Glycogen C6H10O5  (cytosol)
   MetaNetX MNXR100155

Genes: M4_S151_k141_23_28, M4_S151_k141_35_77, M4_S151_k141_35_32, M4_S151_k141_63_56, M4_S151_k141_53_369, M4_S151_k141_9_303, M4_S151_k141_16_23, M4_S151_k141_35_81, M4_S151_k141_73_140, M4_S151_k141_21_101, M4_S151_k141_50_21, M4_S151_k141_65_25, M4_S151_k141_53_197, M4_S151_k141_69_76, M4_S151_k141_69_77, M4_S151_k141_53_264, M4_S151_k141_76_167, M4_S151_k141_46_25, M4_S151_k141_76_97, M4_S151_k141_9_241, M4_S151_k141_53_35, M4_S151_k141_50_18, M4_S151_k141_50_19, M4_S151_k141_34_186, M4_S151_k141_35_6, M4_S151_k141_15_63, M4_S151_k141_16_7, M4_S151_k141_53_410, M4_S151_k141_34_112, M4_S151_k141_35_80, M4_S151_k141_35_78, M4_S151_k141_73_188, M4_S151_k141_52_98, M4_S151_k141_53_39, M4_S151_k141_76_125, M4_S151_k141_76_126, M4_S151_k141_65_23, M4_S151_k141_34_185, M4_S151_k141_35_79